# Glycolysis / Gluconeogenesis - Marivivens sp. LCG002
KEGG pathway malc00010
Organism: Marivivens sp. LCG002 (Prokaryotes > Bacteria > Alphaproteobacteria > Marivivens)
Projected from a reference pathway through KEGG orthologs, so not all of it need apply to this organism.
Class: Metabolism > Carbohydrate metabolism

Glycolysis is the process of converting glucose into pyruvate and generating small amounts of ATP (energy) and NADH (reducing power). It is a central pathway that produces important precursor metabolites: six-carbon compounds of glucose-6P and fructose-6P and three-carbon compounds of glycerone-P, glyceraldehyde-3P, glycerate-3P, phosphoenolpyruvate, and pyruvate. Acetyl-CoA, another important precursor metabolite, is produced by oxidative decarboxylation of pyruvate. When the enzyme genes of this pathway are examined in completely sequenced genomes, the reaction steps of three-carbon compounds from glycerone-P to pyruvate form a conserved core module, which is found in almost all organisms and which sometimes contains operon structures in bacterial genomes. Gluconeogenesis is a synthesis pathway of glucose from noncarbohydrate precursors. It is essentially a reversal of glycolysis with minor variations of alternative paths.

Gluconeogenesis, oxaloacetate => fructose-6P (module M00003, complete in this genome):
1. Oxaloacetate => Phosphoenolpyruvate. ATP + Oxaloacetate <=> ADP + Phosphoenolpyruvate + CO2 (R00341, EC 4.1.1.49). Catalysed by phosphoenolpyruvate carboxykinase (ATP): QQG91_00990.
2. Phosphoenolpyruvate <=> 2-Phospho-D-glycerate. 2-Phospho-D-glycerate <=> Phosphoenolpyruvate + H2O (R00658, EC 4.2.1.11). Catalysed by enolase 1/2/3: eno (QQG91_05905).
3. 2-Phospho-D-glycerate <=> 3-Phospho-D-glycerate (R01518, EC 5.4.2.12). Catalysed by 2,3-bisphosphoglycerate-independent phosphoglycerate mutase: gpmI (QQG91_00315).
4. 3-Phospho-D-glycerate <=> 3-Phospho-D-glyceroyl phosphate. ATP + 3-Phospho-D-glycerate <=> ADP + 3-Phospho-D-glyceroyl phosphate (R01512, EC 2.7.2.3). Catalysed by phosphoglycerate kinase: QQG91_07435.
5. 3-Phospho-D-glyceroyl phosphate <=> D-Glyceraldehyde 3-phosphate. D-Glyceraldehyde 3-phosphate + Orthophosphate + NAD+ <=> 3-Phospho-D-glyceroyl phosphate + NADH + H+ (R01061, EC 1.2.1.12). Catalysed by glyceraldehyde 3-phosphate dehydrogenase (phosphorylating): gap (QQG91_05120), gap (QQG91_05130).
6. D-Glyceraldehyde 3-phosphate <=> Glycerone phosphate (R01015, EC 5.3.1.1). Catalysed by triosephosphate isomerase (TIM): tpiA (QQG91_04895).
7. Glycerone phosphate + D-Glyceraldehyde 3-phosphate <=> D-Fructose 1,6-bisphosphate. D-Fructose 1,6-bisphosphate <=> Glycerone phosphate + D-Glyceraldehyde 3-phosphate (R01068, EC 4.1.2.13). Catalysed by fructose-bisphosphate aldolase, class II: QQG91_03010; fructose-bisphosphate aldolase, class I: QQG91_07440.
8. D-Fructose 1,6-bisphosphate => D-Fructose 6-phosphate. D-Fructose 1,6-bisphosphate + H2O <=> D-Fructose 6-phosphate + Orthophosphate (R00762, EC 3.1.3.11). Catalysed by fructose-1,6-bisphosphatase II / sedoheptulose-1,7-bisphosphatase: glpX (QQG91_03710).

Pyruvate oxidation, pyruvate => acetyl-CoA (module M00307, complete in this genome):
1. Pyruvate + Thiamin diphosphate => 2-(alpha-Hydroxyethyl)thiamine diphosphate. Pyruvate + Thiamin diphosphate <=> 2-(alpha-Hydroxyethyl)thiamine diphosphate + CO2 (R00014, EC 1.2.4.1). Catalysed by pyruvate dehydrogenase E1 component subunit alpha: pdhA (QQG91_07450); pyruvate dehydrogenase E1 component subunit beta: QQG91_07455.
2. 2-(alpha-Hydroxyethyl)thiamine diphosphate + Enzyme N6-(lipoyl)lysine <=> [Dihydrolipoyllysine-residue acetyltransferase] S-acetyldihydrolipoyllysine + Thiamin diphosphate (R03270, EC 1.2.4.1). Catalysed by pyruvate dehydrogenase E1 component subunit alpha: pdhA; pyruvate dehydrogenase E1 component subunit beta: QQG91_07455.
3. [Dihydrolipoyllysine-residue acetyltransferase] S-acetyldihydrolipoyllysine <=> Acetyl-CoA + Enzyme N6-(dihydrolipoyl)lysine. Acetyl-CoA + Enzyme N6-(dihydrolipoyl)lysine <=> CoA + [Dihydrolipoyllysine-residue acetyltransferase] S-acetyldihydrolipoyllysine (R02569, EC 2.3.1.12). Catalysed by pyruvate dehydrogenase E2 component (dihydrolipoyllysine-residue acetyltransferase): QQG91_07460.
Alternative to steps 1-3: Pyruvate => Acetyl-CoA. Pyruvate + CoA + NAD+ <=> Acetyl-CoA + CO2 + NADH + H+ (R00209, EC 1.2.1.104). Catalysed by pyruvate dehydrogenase E1 component subunit alpha: pdhA; pyruvate dehydrogenase E1 component subunit beta: QQG91_07455; dihydrolipoyl dehydrogenase: lpdA (QQG91_05065), lpdA (QQG91_11260); pyruvate dehydrogenase E2 component (dihydrolipoyllysine-residue acetyltransferase): QQG91_07460.
4. Enzyme N6-(dihydrolipoyl)lysine <=> Enzyme N6-(lipoyl)lysine. Enzyme N6-(dihydrolipoyl)lysine + NAD+ <=> Enzyme N6-(lipoyl)lysine + NADH + H+ (R07618, EC 1.8.1.4). Catalysed by dihydrolipoyl dehydrogenase: lpdA.

Glycolysis (Embden-Meyerhof pathway), glucose => pyruvate (module M00001, partly present):
1. alpha-D-Glucose => alpha-D-Glucose 6-phosphate. ATP + alpha-D-Glucose <=> ADP + alpha-D-Glucose 6-phosphate (R01786, EC 2.7.1.2). Catalysed by glucokinase: QQG91_06090.
2. alpha-D-Glucose 6-phosphate <=> D-Fructose 6-phosphate (R13199, EC 5.3.1.9). Catalysed by glucose-6-phosphate isomerase: pgi (QQG91_06005).
3. D-Fructose 6-phosphate => D-Fructose 1,6-bisphosphate. Reaction R00756 or R05805. No gene is listed for this step.
4. D-Fructose 1,6-bisphosphate <=> Glycerone phosphate + D-Glyceraldehyde 3-phosphate. Reaction R01068 (QQG91_03010, QQG91_07440), as in step 7 of module M00003.
5. Glycerone phosphate <=> D-Glyceraldehyde 3-phosphate. Reaction R01015 (tpiA), as in step 6 of module M00003.
6. D-Glyceraldehyde 3-phosphate <=> 3-Phospho-D-glyceroyl phosphate. Reaction R01061 (gap), as in step 5 of module M00003.
7. 3-Phospho-D-glyceroyl phosphate <=> 3-Phospho-D-glycerate. Reaction R01512 (QQG91_07435), as in step 4 of module M00003.
8. 3-Phospho-D-glycerate <=> 2-Phospho-D-glycerate. Reaction R01518 (gpmI), as in step 3 of module M00003.
9. 2-Phospho-D-glycerate <=> Phosphoenolpyruvate. Reaction R00658 (eno), as in step 2 of module M00003.
10. Phosphoenolpyruvate => Pyruvate. ATP + Pyruvate <=> ADP + Phosphoenolpyruvate (R00200, EC 2.7.1.40). Catalysed by pyruvate kinase: pyk (QQG91_12745).

Further reactions:
alpha-D-Glucose <=> beta-D-Glucose (R01602, EC 5.1.3.3). Catalysed by aldose 1-epimerase: QQG91_15480.
beta-D-Glucose => beta-D-Glucose 6-phosphate. ATP + beta-D-Glucose <=> ADP + beta-D-Glucose 6-phosphate (R01600, EC 2.7.1.2). Catalysed by glucokinase: QQG91_06090.
alpha-D-Glucose 6-phosphate <=> beta-D-Glucose 6-phosphate (R02739, EC 5.3.1.9). Catalysed by glucose-6-phosphate isomerase: pgi.
alpha-D-Glucose 6-phosphate <=> beta-D-Fructose 6-phosphate (R02740, EC 5.3.1.9). Catalysed by glucose-6-phosphate isomerase: pgi.
Pyruvate <=> Phosphoenolpyruvate. ATP + Pyruvate + Orthophosphate <=> AMP + Phosphoenolpyruvate + Diphosphate (R00206, EC 2.7.9.1). Catalysed by pyruvate, orthophosphate dikinase: QQG91_09405.
Acetate => Acetyl-CoA. ATP + Acetate + CoA <=> AMP + Diphosphate + Acetyl-CoA (R00235, EC 6.2.1.1). Catalysed by acetyl-CoA synthetase: acs (QQG91_08170), acs (QQG91_15515).
Acetaldehyde <=> Acetate. Acetaldehyde + NAD+ + H2O <=> Acetate + NADH + H+ (R00710, EC 1.2.1.3). Catalysed by aldehyde dehydrogenase (NAD+): QQG91_13355, QQG91_15050.
Acetaldehyde <=> Acetate. Acetaldehyde + NADP+ + H2O <=> Acetate + NADPH + H+ (R00711, EC 1.2.1.-). Catalysed by aldehyde dehydrogenase: QQG91_12285.
Ethanol <=> Acetaldehyde. Ethanol + NAD+ <=> Acetaldehyde + NADH + H+ (R00754, EC 1.1.1.1). Catalysed by S-(hydroxymethyl)glutathione dehydrogenase / alcohol dehydrogenase: QQG91_00325.
D-Glucose 1-phosphate <=> alpha-D-Glucose 6-phosphate (R00959, EC 5.4.2.2). Catalysed by phosphoglucomutase: QQG91_08270.
Ethanol <=> Acetaldehyde. Ethanol + 2 Ferricytochrome c <=> 2 Ferrocytochrome c + Acetaldehyde + 2 H+ (R05198, EC 1.1.2.8). Catalysed by alcohol dehydrogenase (cytochrome c): QQG91_04740.

Modules complete in this genome:
Glycolysis, core module involving three-carbon compounds (M00002)
Gluconeogenesis, oxaloacetate => fructose-6P (M00003)
Pyruvate oxidation, pyruvate => acetyl-CoA (M00307)
